One subsystem of Lactobacillus psittaci DSM 15354 (Tjmoutinho/Lactobacillus), a genome-scale metabolic model of Lactobacillus psittaci DSM 15354: 14 reactions and 13 genes.
The model file names no subsystems; reactions are grouped by the subsystem or pathway that their identifiers have in BiGG, VMH, KEGG or MetaCyc, so a group may be only a fragment of its pathway.

1. UDPglucose 4-epimerase, EC 5.1.3.2
   UDP-glucose <-> UDP-galactose  (cytosol)
   Genes: 1122152_._4_._peg_._1223

2. UDP-D-galactopyranose furanomutase, EC 5.4.99.9
   UDP-galactose <-> UDP-D-galacto-1,4-furanose  (cytosol)
   Genes: 1122152_._4_._peg_._349

3. UTP:alpha-D-galactose-1-phosphate uridylyltransferase, EC 2.7.7.10
   UTP + D-Galactose 1-phosphate <-> PPi + UDP-galactose  (cytosol)
   Genes: 1122152_._4_._peg_._64 or 1122152_._4_._peg_._924

4. D-Galactose 6-phosphate ketol-isomerase, EC 5.3.1.26
   6-Phospho-D-galactose <-> D-Tagatose 6-phosphate  (cytosol)
   Genes: 1122152_._4_._peg_._790 or 1122152_._4_._peg_._791

5. UTP:D-Tagatose 6-phosphate 1-phosphotransferase, EC 2.7.1.11
   UTP + D-Tagatose 6-phosphate <-> UDP + H+ + D-Tagatose 1,6-biphosphate  (cytosol)
   Genes: 1122152_._4_._peg_._1195 or 1122152_._4_._peg_._1196

6. CTP:D-Tagatose 6-phosphate 1-phosphotransferase, EC 2.7.1.11
   CTP + D-Tagatose 6-phosphate <-> H+ + CDP + D-Tagatose 1,6-biphosphate  (cytosol)
   Genes: 1122152_._4_._peg_._1195 or 1122152_._4_._peg_._1196

7. ATP:D-tagatose-6-phosphate 1-phosphotransferase, EC 2.7.1.11, 2.7.1.144, 2.7.1.56
   ATP + D-Tagatose 6-phosphate <-> ADP + H+ + D-Tagatose 1,6-biphosphate  (cytosol)
   Genes: 1122152_._4_._peg_._944 or 1122152_._4_._peg_._812 or (1122152_._4_._peg_._1195 or 1122152_._4_._peg_._1196)

8. ITP:D-Tagatose 6-phosphate 1-phosphotransferase, EC 2.7.1.11
   ITP + D-Tagatose 6-phosphate <-> H+ + IDP + D-Tagatose 1,6-biphosphate  (cytosol)
   Genes: 1122152_._4_._peg_._1195 or 1122152_._4_._peg_._1196

9. D-tagatose 1,6-bisphosphate D-glyceraldehyde-3-phosphate-lyase (glycerone-phosphate-forming), EC 4.1.2.40
   D-Tagatose 1,6-biphosphate <-> Glycerone-phosphate + Glyceraldehyde3-phosphate  (cytosol)
   Genes: 1122152_._4_._peg_._788

10. a-galactosidase (stachyose), EC 3.2.1.22
   H2O + Stachyose -> Galactose + Melitose  (cytosol)
   Genes: 1122152_._4_._peg_._1058

11. melibiose galactohydrolase, EC 3.2.1.22
   H2O + Melibiose <-> D-Glucose + Galactose  (cytosol)
   Genes: 1122152_._4_._peg_._1058

12. Raffinose galactohydrolase, EC 3.2.1.22
   H2O + Melitose -> Sucrose + Galactose  (cytosol)
   Genes: 1122152_._4_._peg_._1058

13. sucrose glucohydrolase, EC 3.2.1.10, 3.2.1.20, 3.2.1.48
   H2O + Sucrose -> D-Glucose + D-Fructose  (cytosol)
   Genes: 1122152_._4_._peg_._366

14. rxn03838, EC 3.2.1.22
   H2O + Manninotriose -> Galactose + Melibiose  (cytosol)
   Genes: 1122152_._4_._peg_._1058

Subsystem: Galactose metabolism